Citrate cycle (TCA cycle) in Corynebacterium striatum
Subsystem of 43770.575 (emmamglass/Bacterial_Pathogens_GENRE_Database), a genome-scale metabolic model of Corynebacterium striatum. It holds 14 reactions and 20 genes.
The model file names no subsystems; reactions are grouped by the subsystem or pathway that their identifiers have in BiGG, VMH, KEGG or MetaCyc, so a group may be only a fragment of its pathway.
Gene identifiers with a prefix, such as cstr:CBE89_03945, appear to be sequence matches in KEGG and can belong to other species.

reaction | equation | compartment | EC | gene rule | PMID
rxn34245_c: Malate Dehydrogenase (Nad) | L-Malate + NAD ⇌ Oxaloacetate + NADH + H+ | cytosol | 1.1.1.299, 1.1.1.37 | cstr:CBE89_03945 | -
rxn34204_c: Citrate Synthase | H2O + Acetyl-CoA + Oxaloacetate → Citrate + CoA + H+ | cytosol | 2.3.3.1, 2.3.3.16, 2.3.3.3 | cstr:CBE89_09605 or stek:AXG53_04150 | -
rxn33231_c: Aconitate Hydratase | Citrate ⇌ H2O + cis-Aconitate | cytosol | 4.2.1.3, 4.2.1.4 | cstr:CBE89_07350 | -
rxn34304_c: Aconitate Hydratase, Cytoplasmic, Putative / Citrate Hydro-Lyase/Aconitase, Putative | cis-Aconitate + H2O ⇌ Isocitrate | cytosol | 4.2.1.3 | cstr:CBE89_07350 | -
rxn32171_c: Isocitrate:Nadp+ Oxidoreductase | Isocitrate + NADP ⇌ NADPH + H+ + Oxalosuccinate | cytosol | 1.1.1.42 | cmin:NCTC10288_02019 or cstr:CBE89_10980 | -
rxn25051_c: IDH (ambiguous) | Oxalosuccinate + H+ → CO2 + 2-Oxoglutarate | cytosol | 1.1.1.42, 4.1.1.- | cmin:NCTC10288_02019 or cstr:CBE89_10980 | -
rxn31217_c: 2-Oxoglutarate Dehydrogenase E1 Component, Putative / Oxoglutarate Decarboxylase, Putative / Alpha-Ketoglutaric Dehydrogenase, Putative | 2-Oxoglutarate + TPP + H+ → 3-Carboxy-1-hydroxypropyl-ThPP + CO2 | cytosol | 1.2.4.2 | cgl:NCgl1084 | -
rxn31243_c: 2-oxoglutarate dehydrogenase E1 component, putative / oxoglutarate decarboxylase, putative / alpha-ketoglutaric dehydrogenase, putative | Enzyme N6-(lipoyl)lysine + 3-Carboxy-1-hydroxypropyl-ThPP ⇌ S-Succinyldihydrolipoamide-E + TPP | cytosol | 1.2.4.2 | cgl:NCgl1084 | -
rxn31235_c: 2-oxoacid dehydrogenase family protein | Succinyl-CoA + Dihydrolipoamide-E ⇌ S-Succinyldihydrolipoamide-E + CoA | cytosol | 2.3.1.61 | cstr:CBE89_04905 | -
rxn05815_c: (S)-Malate:(acceptor) oxidoreductase | L-Malate + A ⇌ Oxaloacetate + AH2 | cytosol | 1.1.5.4 | cstr:CBE89_05705 | -
rxn30643_c: Complex_II | Succinate + Q ⇌ QH2 + Fumarate | cytosol | 1.3.5.1 | cstr:CBE89_12440 or caba:SBC2_75270 or cstr:CBE89_12445 or cstr:CBE89_12450 or ccoh:SAMEA4530647_1322 or pfla:Pflav_063000 | -
rxn33856_c: Fumarate Hydratase | L-Malate ⇌ H2O + Fumarate | cytosol | 4.2.1.2 | cstr:CBE89_08900 | -
rxn28991_c: Succinate Thiokinase | ATP + CoA + Succinate ⇌ ADP + Phosphate + Succinyl-CoA | cytosol | 6.2.1.5 | cstr:CBE89_01055 or cstr:CBE89_01050 | -
rxn28116_c: Pyruvic Carboxylase | ATP + Pyruvate + H2CO3 → ADP + Phosphate + Oxaloacetate + H+ | cytosol | 6.4.1.1 | mkn:MKAN_23730 or cstr:CBE89_10815 | -